Pathway: Photosynthesis - Synechococcus sp. KORDI-100
KEGG pathway synk00195
Organism: Synechococcus sp. KORDI-100 (Prokaryotes > Bacteria > Cyanobacteriota > Synechococcus)
Genes are placed on KEGG's reference pathway by orthology. The organism may not use every step.
Class: Metabolism > Energy metabolism

Photosynthesis in green plants and specialized bacteria is the process of utilizing light energy to synthesize organic compounds from carbon dioxide and water. It consists of the light dependent part (light reaction) and the light independent part (dark reaction, carbon fixation). The light reaction takes place in thylakoid, a membrane-bound compartment inside chloroplasts and cyanobacteria. The light energy is used by photosystems I and II to generate proton motive force and reducing power (NADPH or NADH). The proton motive force is used by ATP synthase to generate ATP, essentially in the same way as the mitochondrial respiratory chain. The supplies of ATP and NAD(P)H are then used to fix carbon dioxide.

Reactions:
- Plastoquinol + Oxidized plastocyanin => Plastoquinone + Reduced plastocyanin. Plastoquinol + 2 Oxidized plastocyanin + 2 H+ <=> Plastoquinone + 2 Reduced plastocyanin + 4 H+ (R03817, EC 7.1.1.6). Catalysed by cytochrome b6-f complex iron-sulfur subunit: KR100_04740.
- Plastoquinone + H2O => Plastoquinol + Oxygen. 2 H2O + 2 Plastoquinone + 4 hn <=> Oxygen + 2 Plastoquinol (R09503, EC 1.10.3.9). Catalysed by photosystem II P680 reaction center D1 protein: KR100_10890, KR100_02945, KR100_04160; photosystem II P680 reaction center D2 protein: KR100_12380, KR100_14705.
- Reduced plastocyanin + Oxidized ferredoxin => Oxidized plastocyanin + Reduced ferredoxin. Reduced plastocyanin + Oxidized ferredoxin + hn <=> Oxidized plastocyanin + Reduced ferredoxin (R09542, EC 1.97.1.12). Catalysed by photosystem I P700 chlorophyll a apoprotein A1: psaA (KR100_03150); photosystem I P700 chlorophyll a apoprotein A2: psaB (KR100_03155); photosystem I iron-sulfur center: KR100_01845.

Other genes on the map:
- KR100_03835: Photosystem II CP47 chlorophyll apoprotein [K02704]
- KR100_12385: Photosystem II reaction center protein [K02705]
- psbE (KR100_02315): cytochrome b559 subunit alpha [K02707]
- psbF (KR100_02310): cytochrome b559 subunit beta [K02708]
- psbH (KR100_02670): photosystem II reaction center protein H [K02709]
- psbI (KR100_02655): photosystem II reaction center I protein I [K02710]
- KR100_02300: Photosystem II reaction center protein J [K02711]
- psbK (KR100_02525): photosystem II reaction center protein K [K02712]
- psbL (KR100_02305): photosystem II reaction center L [K02713]
- psbM (KR100_03845): photosystem II reaction center protein M [K02714]
- KR100_02870: Photosystem II manganese-stabilizing polypeptide [K02716]
- KR100_07410: photosystem II oxygen evolving complex protein PsbP [K02717]
- KR100_03830: hypothetical protein [K02718]
- psbU (KR100_14430): photosystem II complex extrinsic protein precursor U [K02719]
- psbV (KR100_13310): cytochrome C550 [K02720]
- KR100_14020: Photosystem II reaction center X protein [K02722]
- KR100_01235: Photosystem II reaction center protein Z [K02724]
- KR100_05180: photosystem II reaction center Psb27 protein [K08902]
- KR100_09670: photosystem II reaction center protein Psb28 [K08903]
- KR100_03510: Photosystem I reaction center subunit II [K02692]
- KR100_14465: photosystem I reaction center subunit IV [K02693]
- KR100_03935: photosystem I reaction center subunit IV [K02693]
- KR100_04770: Photosystem I reaction center subunit III [K02694]
- KR100_04765: hypothetical protein [K02697]
- KR100_09035: Photosystem I reaction center subunit PsaK [K02698]
- KR100_03190: phosphorylase [K02699]
- KR100_06355: hypothetical protein [K02699]
- KR100_05415: Photosystem I reaction center subunit XII [K02700]
- KR100_04735: cytochrome F [K02634]
- KR100_03915: cytochrome B6 [K02635]
- KR100_03920: cytochrome B6 [K02637]
- petM (KR100_12345): cytochrome B6 [K02643]
- petN (KR100_08365): cytochrome B6 [K03689]
- KR100_11025: hypothetical protein [K02638]
- KR100_03100: ferredoxin [K02639]
- KR100_13535: ferredoxin [K02639]
- KR100_10305: ferredoxin [K02639]
- KR100_08960: ferredoxin [K02639]
- KR100_13320: ferredoxin [K02639]
- KR100_06375: ferredoxin [K02639]
- KR100_05970: ferredoxin--NADP reductase [K02641; EC 1.18.1.2]
- KR100_11030: cytochrome C6 [K08906]
- KR100_11115: hypothetical protein [K08906]
- KR100_13465: F0F1 ATP synthase subunit epsilon [K02114]
- KR100_13460: F0F1 ATP synthase subunit beta [K02112; EC 7.1.2.2, 7.2.2.1]
- KR100_13550: F0F1 ATP synthase subunit gamma [K02115]
- KR100_13555: F0F1 ATP synthase subunit alpha [K02111; EC 7.1.2.2, 7.2.2.1]
- KR100_13560: F0F1 ATP synthase subunit delta [K02113]
- KR100_13565: hypothetical protein [K02109]
- KR100_13570: F0F1 ATP synthase subunit B' [K02109]
- KR100_13575: F0F1 ATP synthase subunit C [K02110]
- KR100_13580: F0F1 ATP synthase subunit A [K02108]

Compounds on the reference map, across all species:
H2O; ATP; NADPH; NADP+; Oxygen; ADP; Orthophosphate; Manganese; H+; Plastoquinone; Plastoquinol

Modules complete in this genome:
- F-type ATPase, prokaryotes and chloroplasts (M00157)
- Photosystem II (M00161)
- Photosystem I (M00163)

Related pathways:
- Photosynthesis - antenna proteins; Carbon fixation by Calvin cycle
